Transport, Inner Membrane in Papillibacter cinnamivorans DSM 12816
Subsystem of EMBL GEMs Papillibacter cinnamivorans DSM 12816, a genome-scale metabolic model of Papillibacter cinnamivorans DSM 12816. It holds 66 reactions and 25 genes.
The model file names no subsystems; reactions are grouped by the subsystem or pathway that their identifiers have in BiGG, VMH, KEGG or MetaCyc, so a group may be only a fragment of its pathway.

reaction | equation | compartment | EC | gene rule | PMID
1,2 diacylglycerol transport via flipping (periplasm to cytoplasm, n-C12:0) | 1,2-Diacyl-sn-glycerol (didodecanoyl, n-C12:0) [periplasm] -> 1,2-Diacyl-sn-glycerol (didodecanoyl, n-C12:0) [cytosol] | several | - | - | -
1,2 diacylglycerol transport via flipping (periplasm to cytoplasm, n-C14:0) | 1,2-Diacyl-sn-glycerol (ditetradecanoyl, n-C14:0) [periplasm] -> 1,2-Diacyl-sn-glycerol (ditetradecanoyl, n-C14:0) [cytosol] | several | - | - | -
1,2 diacylglycerol transport via flipping (periplasm to cytoplasm, n-C16:0) | 1,2-Diacyl-sn-glycerol (dihexadecanoyl, n-C16:0) [periplasm] -> 1,2-Diacyl-sn-glycerol (dihexadecanoyl, n-C16:0) [cytosol] | several | - | - | -
1,2 diacylglycerol transport via flipping (periplasm to cytoplasm, n-C18:0) | 1,2-Diacyl-sn-glycerol (dioctadecanoyl, n-C18:0) [periplasm] -> 1,2-Diacyl-sn-glycerol (dioctadecanoyl, n-C18:0) [cytosol] | several | - | - | -
1,2 diacylglycerol transport via flipping (periplasm to cytoplasm, n-C18:1) | 1,2-Diacyl-sn-glycerol (dioctadec-11-enoyl, n-C18:1) [periplasm] -> 1,2-Diacyl-sn-glycerol (dioctadec-11-enoyl, n-C18:1) [cytosol] | several | - | - | -
2-Acyl-sn-glycero-3-phosphoethanolamine (n-C12:0) transporter via facilitated diffusion (periplasm) | 2-Acyl-sn-glycero-3-phosphoethanolamine (n-C12:0) [periplasm] -> 2-Acyl-sn-glycero-3-phosphoethanolamine (n-C12:0) [cytosol] | several | - | - | -
2-Acyl-sn-glycero-3-phosphoethanolamine (n-C14:0) transporter via facilitated diffusion (periplasm) | 2-Acyl-sn-glycero-3-phosphoethanolamine (n-C14:0) [periplasm] -> 2-Acyl-sn-glycero-3-phosphoethanolamine (n-C14:0) [cytosol] | several | - | - | -
2-Acyl-sn-glycero-3-phosphoethanolamine (n-C16:0) transporter via facilitated diffusion (periplasm) | 2-Acyl-sn-glycero-3-phosphoethanolamine (n-C16:0) [periplasm] -> 2-Acyl-sn-glycero-3-phosphoethanolamine (n-C16:0) [cytosol] | several | - | - | -
2-Acyl-sn-glycero-3-phosphoethanolamine (n-C16:1) transporter via facilitated diffusion (periplasm) | 2-Acyl-sn-glycero-3-phosphoethanolamine (n-C16:1) [periplasm] -> 2-Acyl-sn-glycero-3-phosphoethanolamine (n-C16:1) [cytosol] | several | - | - | -
2-Acyl-sn-glycero-3-phosphoethanolamine (n-C18:0) transporter via facilitated diffusion (periplasm) | 2-Acyl-sn-glycero-3-phosphoethanolamine (n-C18:0) [periplasm] -> 2-Acyl-sn-glycero-3-phosphoethanolamine (n-C18:0) [cytosol] | several | - | - | -
2-Acyl-sn-glycero-3-phosphoethanolamine (n-C18:1) transporter via facilitated diffusion (periplasm) | 2-Acyl-sn-glycero-3-phosphoethanolamine (n-C18:1) [periplasm] -> 2-Acyl-sn-glycero-3-phosphoethanolamine (n-C18:1) [cytosol] | several | - | - | -
2-Acyl-sn-glycero-3-phosphoglycerol (n-C12:0) transporter via facilitated diffusion (periplasm) | 2-Acyl-sn-glycero-3-phosphoglycerol (n-C12:0) [periplasm] -> 2-Acyl-sn-glycero-3-phosphoglycerol (n-C12:0) [cytosol] | several | - | - | -
2-Acyl-sn-glycero-3-phosphoglycerol (n-C14:0) transporter via facilitated diffusion (periplasm) | 2-Acyl-sn-glycero-3-phosphoglycerol (n-C14:0) [periplasm] -> 2-Acyl-sn-glycero-3-phosphoglycerol (n-C14:0) [cytosol] | several | - | - | -
4 hydroxyphenylacetate transport in via proton symport periplasm | H+ [periplasm] + 4-Hydroxyphenylacetate [periplasm] -> H+ [cytosol] + 4-Hydroxyphenylacetate [cytosol] | several | - | WP_084235158.1 | -
4-hydroxy-L-threonine transport | H+ [periplasm] + 4-Hydroxy-L-threonine [periplasm] <-> 4-Hydroxy-L-threonine [cytosol] + H+ [cytosol] | several | - | - | -
4-aminobutyrate transport in via proton symport (periplasm) | 4-Aminobutanoate [periplasm] + H+ [periplasm] -> 4-Aminobutanoate [cytosol] + H+ [cytosol] | several | - | WP_084235220.1 | -
Acetoacetate transport via proton symport  (periplasm) | Acetoacetate [periplasm] + H+ [periplasm] <-> Acetoacetate [cytosol] + H+ [cytosol] | several | - | WP_084233932.1 | -
D-alanyl-D-alanine (DalaDala) transport via ABC system (periplasm) | ATP [cytosol] + H2O [cytosol] + D-Alanyl-D-alanine [periplasm] -> ADP [cytosol] + D-Alanyl-D-alanine [cytosol] + H+ [cytosol] + Phosphate [cytosol] | several | - | (WP_084234651.1 and WP_084234652.1 and WP_084234653.1 and WP_084234655.1 and WP_084234721.1) or (WP_084234653.1 and WP_084234721.1 and WP_084234795.1 and WP_084234951.1 and WP_084234953.1) | -
L-alanine transport in via sodium symport (periplasm) | L-Alanine [periplasm] + Sodium [periplasm] -> L-Alanine [cytosol] + Sodium [cytosol] | several | - | WP_084233451.1 | -
L-arginine transport via ABC system (periplasm) | ATP [cytosol] + H2O [cytosol] + L-Arginine [periplasm] -> ADP [cytosol] + L-Arginine [cytosol] + H+ [cytosol] + Phosphate [cytosol] | several | 3.6.3.21 | WP_084235060.1 and WP_084235144.1 | -
Butyrate transport via proton symport, reversible (periplasm) | Butyrate (n-C4:0) [periplasm] + H+ [periplasm] <-> Butyrate (n-C4:0) [cytosol] + H+ [cytosol] | several | - | WP_084233932.1 | -
L-Cysteinylglycine (Cys-Gly) transport via ABC system (periplasm) | ATP [cytosol] + H2O [cytosol] + Cys-Gly [periplasm] -> ADP [cytosol] + Cys-Gly [cytosol] + H+ [cytosol] + Phosphate [cytosol] | several | - | WP_084234651.1 and WP_084234652.1 and WP_084234653.1 and WP_084234655.1 and WP_084234721.1 | -
CITt kt | Citrate [periplasm] + H+ [periplasm] -> Citrate [cytosol] + H+ [cytosol] | several | - | WP_084234069.1 | -
Iron (II) transport via ABC system (GTP) (periplasm) | GTP [cytosol] + H2O [cytosol] + Fe2+ [periplasm] -> Fe2+ [cytosol] + GDP [cytosol] + H+ [cytosol] + Phosphate [cytosol] | several | - | WP_084234993.1 | -
Iron (III) transport via ABC system (GTP) (periplasm) | GTP [cytosol] + H2O [cytosol] + Fe3+ [periplasm] -> Fe3+ [cytosol] + GDP [cytosol] + H+ [cytosol] + Phosphate [cytosol] | several | - | WP_084234993.1 | -
Enterochelin transport2 via ABC system periplasm | ATP [cytosol] + Enterochelin [cytosol] + H2O [cytosol] -> ADP [cytosol] + H+ [cytosol] + Phosphate [cytosol] + Enterochelin [periplasm] | several | - | WP_084235030.1 | -
D-galactose transport via ABC system (periplasm) | ATP [cytosol] + H2O [cytosol] + D-Galactose [periplasm] -> ADP [cytosol] + D-Galactose [cytosol] + H+ [cytosol] + Phosphate [cytosol] | several | 3.6.3.17 | - | -
D-glucose transport via PEP:Pyr PTS (periplasm) | Phosphoenolpyruvate [cytosol] + D-Glucose [periplasm] -> D-Glucose 6-phosphate [cytosol] + Pyruvate [cytosol] | several | - | - | -
Glycine transport in via sodium symport (periplasm) | Glycine [periplasm] + Sodium [periplasm] -> Glycine [cytosol] + Sodium [cytosol] | several | - | WP_084233451.1 | -
H2O transport via diffusion (periplasm) | H2O [periplasm] <-> H2O [cytosol] | several | - | none (spontaneous) | -
Hexanoate transport via proton symport, reversible (periplasm) | H+ [periplasm] + Hexanoate (n-C6:0) [periplasm] <-> H+ [cytosol] + Hexanoate (n-C6:0) [cytosol] | several | - | WP_084233932.1 | -
L-histidine transport via ABC system (periplasm) | ATP [cytosol] + H2O [cytosol] + L-Histidine [periplasm] -> ADP [cytosol] + H+ [cytosol] + L-Histidine [cytosol] + Phosphate [cytosol] | several | 3.6.3.21 | WP_084235060.1 and WP_084235144.1 | -
ICITt kt | H+ [periplasm] + Isocitrate [periplasm] <-> H+ [cytosol] + Isocitrate [cytosol] | several | - | WP_084234069.1 | -
L-lysine transport via ABC system (periplasm) | ATP [cytosol] + H2O [cytosol] + L-Lysine [periplasm] -> ADP [cytosol] + H+ [cytosol] + L-Lysine [cytosol] + Phosphate [cytosol] | several | 3.6.3.21 | WP_084235060.1 and WP_084235144.1 | -
Phosphatidate transport via ABC system (n-C12:0, periplasm) | ATP [cytosol] + H2O [cytosol] + 1,2-didodecanoyl-sn-glycerol 3-phosphate [cytosol] -> ADP [cytosol] + H+ [cytosol] + Phosphate [cytosol] + 1,2-didodecanoyl-sn-glycerol 3-phosphate [periplasm] | several | - | WP_084233987.1 or WP_084235031.1 | -
Phosphatidate transport via ABC system (n-C14:0, periplasm) | ATP [cytosol] + H2O [cytosol] + 1,2-ditetradecanoyl-sn-glycerol 3-phosphate [cytosol] -> ADP [cytosol] + H+ [cytosol] + Phosphate [cytosol] + 1,2-ditetradecanoyl-sn-glycerol 3-phosphate [periplasm] | several | - | WP_084233987.1 or WP_084235031.1 | -
Phosphatidate transport via ABC system (n-C16:0, periplasm) | ATP [cytosol] + H2O [cytosol] + 1,2-dihexadecanoyl-sn-glycerol 3-phosphate [cytosol] -> ADP [cytosol] + H+ [cytosol] + Phosphate [cytosol] + 1,2-dihexadecanoyl-sn-glycerol 3-phosphate [periplasm] | several | - | WP_084233987.1 or WP_084235031.1 | -
Phosphatidate transport via ABC system (n-C18:0, periplasm) | ATP [cytosol] + H2O [cytosol] + 1,2-dioctadecanoyl-sn-glycerol 3-phosphate [cytosol] -> ADP [cytosol] + H+ [cytosol] + Phosphate [cytosol] + 1,2-dioctadecanoyl-sn-glycerol 3-phosphate [periplasm] | several | - | WP_084233987.1 or WP_084235031.1 | -
Phosphatidate transport via ABC system (n-C18:1, periplasm) | ATP [cytosol] + H2O [cytosol] + 1,2-dioctadec-11-enoyl-sn-glycerol 3-phosphate [cytosol] -> ADP [cytosol] + H+ [cytosol] + Phosphate [cytosol] + 1,2-dioctadec-11-enoyl-sn-glycerol 3-phosphate [periplasm] | several | - | WP_084233987.1 or WP_084235031.1 | -
Phosphatidylethanolamine transport via ABC system (n-C12:0, periplasm) | ATP [cytosol] + H2O [cytosol] + Phosphatidylethanolamine (didodecanoyl, n-C12:0) [cytosol] -> ADP [cytosol] + H+ [cytosol] + Phosphate [cytosol] + Phosphatidylethanolamine (didodecanoyl, n-C12:0) [periplasm] | several | - | WP_084233987.1 or WP_084235030.1 or WP_084235031.1 | -
Phosphatidylethanolamine transport via ABC system (n-C14:0, periplasm) | ATP [cytosol] + H2O [cytosol] + Phosphatidylethanolamine (ditetradecanoyl, n-C14:0) [cytosol] -> ADP [cytosol] + H+ [cytosol] + Phosphate [cytosol] + Phosphatidylethanolamine (ditetradecanoyl, n-C14:0) [periplasm] | several | - | WP_084233987.1 or WP_084235031.1 | -
Phosphatidylethanolamine transport via ABC system (n-C16:0, periplasm) | ATP [cytosol] + H2O [cytosol] + Phosphatidylethanolamine (dihexadecanoyl, n-C16:0) [cytosol] -> ADP [cytosol] + H+ [cytosol] + Phosphate [cytosol] + Phosphatidylethanolamine (dihexadecanoyl, n-C16:0) [periplasm] | several | - | WP_084233987.1 or WP_084235030.1 or WP_084235031.1 | -
Phosphatidylethanolamine transport via ABC system (n-C16:1, periplasm) | ATP [cytosol] + H2O [cytosol] + Phosphatidylethanolamine (dihexadec-9enoyl, n-C16:1) [cytosol] -> ADP [cytosol] + H+ [cytosol] + Phosphate [cytosol] + Phosphatidylethanolamine (dihexadec-9enoyl, n-C16:1) [periplasm] | several | - | WP_084233987.1 or WP_084235030.1 or WP_084235031.1 | -
Phosphatidylethanolamine transport via ABC system (n-C18:0, periplasm) | ATP [cytosol] + H2O [cytosol] + Phosphatidylethanolamine (dioctadecanoyl, n-C18:0) [cytosol] -> ADP [cytosol] + H+ [cytosol] + Phosphate [cytosol] + Phosphatidylethanolamine (dioctadecanoyl, n-C18:0) [periplasm] | several | - | WP_084233987.1 or WP_084235030.1 or WP_084235031.1 | -
Phosphatidylethanolamine transport via ABC system (n-C18:1, periplasm) | ATP [cytosol] + H2O [cytosol] + Phosphatidylethanolamine (dioctadec-11-enoyl, n-C18:1) [cytosol] -> ADP [cytosol] + H+ [cytosol] + Phosphate [cytosol] + Phosphatidylethanolamine (dioctadec-11-enoyl, n-C18:1) [periplasm] | several | - | WP_084233987.1 or WP_084235030.1 or WP_084235031.1 | -
Phosphatidylglycerol transport via ABC system (n-C12:0, periplasm) | ATP [cytosol] + H2O [cytosol] + Phosphatidylglycerol (didodecanoyl, n-C12:0) [cytosol] -> ADP [cytosol] + H+ [cytosol] + Phosphate [cytosol] + Phosphatidylglycerol (didodecanoyl, n-C12:0) [periplasm] | several | - | WP_084233987.1 or WP_084235031.1 | -
Phosphatidylglycerol transport via ABC system (n-C14:0, periplasm) | ATP [cytosol] + H2O [cytosol] + Phosphatidylglycerol (ditetradecanoyl, n-C14:0) [cytosol] -> ADP [cytosol] + H+ [cytosol] + Phosphate [cytosol] + Phosphatidylglycerol (ditetradecanoyl, n-C14:0) [periplasm] | several | - | WP_084233987.1 or WP_084235031.1 | -
Phosphatidylglycerol transport via ABC system (n-C16:0, periplasm) | ATP [cytosol] + H2O [cytosol] + Phosphatidylglycerol (dihexadecanoyl, n-C16:0) [cytosol] -> ADP [cytosol] + H+ [cytosol] + Phosphate [cytosol] + Phosphatidylglycerol (dihexadecanoyl, n-C16:0) [periplasm] | several | - | WP_084233987.1 or WP_084235031.1 | -
Phosphatidylglycerol transport via ABC system (n-C16:1, periplasm) | ATP [cytosol] + H2O [cytosol] + Phosphatidylglycerol (dihexadec-9-enoyl, n-C16:1) [cytosol] -> ADP [cytosol] + H+ [cytosol] + Phosphate [cytosol] + Phosphatidylglycerol (dihexadec-9-enoyl, n-C16:1) [periplasm] | several | - | WP_084233987.1 or WP_084235031.1 | -
Phosphatidylglycerol transport via ABC system (n-C18:0, periplasm) | ATP [cytosol] + H2O [cytosol] + Phosphatidylglycerol (dioctadecanoyl, n-C18:0) [cytosol] -> ADP [cytosol] + H+ [cytosol] + Phosphate [cytosol] + Phosphatidylglycerol (dioctadecanoyl, n-C18:0) [periplasm] | several | - | WP_084233987.1 or WP_084235031.1 | -
Phosphatidylglycerol transport via ABC system (n-C18:1, periplasm) | ATP [cytosol] + H2O [cytosol] + Phosphatidylglycerol (dioctadec-11-enoyl, n-C18:1) [cytosol] -> ADP [cytosol] + H+ [cytosol] + Phosphate [cytosol] + Phosphatidylglycerol (dioctadec-11-enoyl, n-C18:1) [periplasm] | several | - | WP_084233987.1 or WP_084235031.1 | -
Phosphatidylglycerophosphate transport via ABC system (n-C12:0, periplasm) | ATP [cytosol] + H2O [cytosol] + Phosphatidylglycerophosphate (didodecanoyl, n-C12:0) [cytosol] -> ADP [cytosol] + H+ [cytosol] + Phosphate [cytosol] + Phosphatidylglycerophosphate (didodecanoyl, n-C12:0) [periplasm] | several | - | WP_084233987.1 or WP_084235030.1 or WP_084235031.1 | -
Phosphatidylglycerophosphate transport via ABC system (n-C14:0, periplasm) | ATP [cytosol] + H2O [cytosol] + Phosphatidylglycerophosphate (ditetradecanoyl, n-C14:0) [cytosol] -> ADP [cytosol] + H+ [cytosol] + Phosphate [cytosol] + Phosphatidylglycerophosphate (ditetradecanoyl, n-C14:0) [periplasm] | several | - | WP_084233987.1 or WP_084235031.1 | -
Phosphatidylglycerophosphate transport via ABC system (n-C16:0, periplasm) | ATP [cytosol] + H2O [cytosol] + Phosphatidylglycerophosphate (dihexadecanoyl, n-C16:0) [cytosol] -> ADP [cytosol] + H+ [cytosol] + Phosphate [cytosol] + Phosphatidylglycerophosphate (dihexadecanoyl, n-C16:0) [periplasm] | several | - | WP_084233987.1 or WP_084235030.1 or WP_084235031.1 | -
Phosphatidylglycerophosphate transport via ABC system (n-C18:0, periplasm) | ATP [cytosol] + H2O [cytosol] + Phosphatidylglycerophosphate (dioctadecanoyl, n-C18:0) [cytosol] -> ADP [cytosol] + H+ [cytosol] + Phosphate [cytosol] + Phosphatidylglycerophosphate (dioctadecanoyl, n-C18:0) [periplasm] | several | - | WP_084233987.1 or WP_084235030.1 or WP_084235031.1 | -
Phosphatidylglycerophosphate transport via ABC system (n-C18:1, periplasm) | ATP [cytosol] + H2O [cytosol] + Phosphatidylglycerophosphate (dioctadec-11-enoyl, n-C18:1) [cytosol] -> ADP [cytosol] + H+ [cytosol] + Phosphate [cytosol] + Phosphatidylglycerophosphate (dioctadec-11-enoyl, n-C18:1) [periplasm] | several | - | WP_084233987.1 or WP_084235030.1 or WP_084235031.1 | -
Inorganic diphosphatase (one proton translocation) (periplasm) | H2O [cytosol] + Diphosphate [cytosol] -> 2 Phosphate [cytosol] + H+ [periplasm] | several | 3.6.1.1 | WP_084233612.1 | -
Na+/Propionate symporter (periplasm) | Sodium [periplasm] + Propionate (n-C3:0) [periplasm] -> Sodium [cytosol] + Propionate (n-C3:0) [cytosol] | several | - | WP_084234847.1 | -
L-Prolinylglycine (Pro-Gly) transport via ABC system (periplasm) | ATP [cytosol] + H2O [cytosol] + L-Prolinylglycine [periplasm] -> ADP [cytosol] + H+ [cytosol] + Phosphate [cytosol] + L-Prolinylglycine [cytosol] | several | - | WP_084234651.1 and WP_084234652.1 and WP_084234653.1 and WP_084234655.1 and WP_084234721.1 | -
L-proline reversible transport via proton symport (periplasm) | H+ [periplasm] + L-Proline [periplasm] <-> H+ [cytosol] + L-Proline [cytosol] | several | - | WP_084235220.1 | -
Na+/Proline-L symporter (periplasm) | Sodium [periplasm] + L-Proline [periplasm] -> Sodium [cytosol] + L-Proline [cytosol] | several | - | WP_084234847.1 | -
D-ribose transport via ABC system (periplasm) | ATP [cytosol] + H2O [cytosol] + D-Ribose [periplasm] -> ADP [cytosol] + H+ [cytosol] + Phosphate [cytosol] + D-Ribose [cytosol] | several | 3.6.3.17 | WP_084234840.1 | -
Salmochelin S4 transport via ABC system periplasm | ATP [cytosol] + H2O [cytosol] + Salmochelin-S4 [cytosol] -> ADP [cytosol] + H+ [cytosol] + Phosphate [cytosol] + Salmochelin-S4 [periplasm] | several | - | WP_084235030.1 | -
Uracil transport in via proton symport (periplasm) | H+ [periplasm] + Uracil [periplasm] -> H+ [cytosol] + Uracil [cytosol] | several | - | WP_084233805.1 | -
Arsenate reversible transport via symport (periplasm) | H+ [periplasm] + Arsenate [periplasm] <-> Arsenate [cytosol] + H+ [cytosol] | several | - | WP_084235542.1 | -
Arsenate transporter via sodium antiport (periplasm) | Arsenate [cytosol] + Sodium [periplasm] -> Sodium [cytosol] + Arsenate [periplasm] | several | - | WP_084234813.1 | -